CL_bin_30_pep (JianfengLiu1/Biohydrogen_GEMs_iMeta): Transport, Outer Membrane Porin
Organism: an organism or community that the file does not name
37 reactions.
The model file names no subsystems; reactions are grouped by the subsystem or pathway that their identifiers have in BiGG, VMH, KEGG or MetaCyc, so a group may be only a fragment of its pathway.

1. CO2 transport via diffusion (extracellular to periplasm)
   CO2 [extracellular space] <-> CO2 [periplasm]
   Genes: none (spontaneous)

2. H2O transport via diffusion (extracellular to periplasm)
   H2O [extracellular space] <-> H2O [periplasm]
   Genes: none (spontaneous)

3. Methanol transport via diffusion (extracellular to periplasm)
   Methanol [extracellular space] <-> Methanol [periplasm]
   Genes: none (spontaneous)

4. Ammonia transport via diffusion (extracellular to periplasm)
   Ammonium [extracellular space] <-> Ammonium [periplasm]
   Genes: none (spontaneous)

5. Oxygen transport via diffusion (extracellular to periplasm)
   O2 [extracellular space] <-> O2 [periplasm]
   Genes: none (spontaneous)

Boundary reactions, extracellular space, both ways: L-alanine-D-glutamate-meso-2,6-diaminoheptanedioate-D-alanine; Adenine; 2-Aminoethylphosphonate; Agmatine; D-Alanyl-D-alanine; N-Acetyl-D-glucosamine(anhydrous)N-Acetylmuramic acid; L-Arginine; L-Aspartate; Calcium; Choline; Cytosine; Fe2+; Sn-Glycero-3-phosphocholine; Glycerophosphoglycerol; Sn-Glycero-3-phospho-1-inositol; Glycerophosphoserine; Beta D-Galactose; D-Gluconate; D-Glucuronate; D-Glucose; Hydrogen; Hypoxanthine; L-Leucine; Melibiose; D-Mannitol; Nitrite; Raffinose; Selenate; Sulfite; L-Threonine; Trehalose.

Boundary reactions, extracellular space, leaves the system: N-Acetylmuramate.